One subsystem of damyloliticus (SophiaSantos/DesignOptimizationMicrobialCommunities), a genome-scale metabolic model of an organism or community that the file does not name: 19 reactions.
The model file names no subsystems; reactions are grouped by the subsystem or pathway that their identifiers have in BiGG, VMH, KEGG or MetaCyc, so a group may be only a fragment of its pathway.

1. Acetyl-CoA + L-Homoserine => CoA + O-Acetyl-L-homoserine
   L-Homoserine + Acetyl-CoA -> CoA + O-Acetyl-L-homoserine  (cytoplasmic)

2. O-Acetyl-L-homoserine + Thiosulfate + Thioredoxin + H+ => L-Homocysteine + Sulfite + Thioredoxin disulfide + Acetate
   Thiosulfate + Thioredoxin + H+ + O-Acetyl-L-homoserine -> Acetate + L-Homocysteine + Sulfite + Thioredoxin disulfide  (cytoplasmic)

3. S-Adenosyl-L-homocysteine + H2O <=> Adenosine + L-Homocysteine
   H2O + S-Adenosyl-L-homocysteine <-> Adenosine + L-Homocysteine  (cytoplasmic)

4. 5-Methyltetrahydrofolate + L-Homocysteine <=> Tetrahydrofolate + L-Methionine
   L-Homocysteine + 5-Methyltetrahydrofolate <-> L-Methionine + Tetrahydrofolate  (cytoplasmic)

5. ATP + H2O + L-Methionine => Orthophosphate + Diphosphate + S-Adenosyl-L-methionine
   L-Methionine + ATP + H2O -> Diphosphate + S-Adenosyl-L-methionine + Orthophosphate  (cytoplasmic)

6. S-Adenosyl-L-methionine + H+ => S-Adenosylmethioninamine + CO2
   S-Adenosyl-L-methionine + H+ -> CO2 + S-Adenosylmethioninamine  (cytoplasmic)

7. Putrescine + S-Adenosylmethioninamine <=> Spermidine + H+ + 5'-Methylthioadenosine
   Putrescine + S-Adenosylmethioninamine <-> Spermidine + 5'-Methylthioadenosine + H+  (cytoplasmic)

8. 2 H2O + S-Adenosyl-L-methionine <=> CO2 + S-Adenosyl-L-homocysteine + 6 H+
   S-Adenosyl-L-methionine + 2 H2O <-> CO2 + S-Adenosyl-L-homocysteine + 6 H+  (cytoplasmic)

9. 4-Methylthio-2-oxobutanoic acid + L-Glutamate <=> L-Methionine + 2-Oxoglutarate
   4-Methylthio-2-oxobutanoic acid + L-Glutamate <-> L-Methionine + 2-Oxoglutarate  (cytoplasmic)

10. L-Cystathionine + H2O => L-Homocysteine + Ammonia + Pyruvate
   L-Cystathionine + H2O -> Ammonia + L-Homocysteine + Pyruvate  (cytoplasmic)

11. L-Serine + Acetyl-CoA <=> O-Acetyl-L-serine + CoA
   L-Serine + Acetyl-CoA <-> O-Acetyl-L-serine + CoA  (cytoplasmic)

12. O-Acetyl-L-serine + Hydrogen sulfide => L-Cysteine + Acetate
   O-Acetyl-L-serine + Hydrogen sulfide -> L-Cysteine + Acetate  (cytoplasmic)

13. O-Phospho-L-serine + Hydrogen sulfide => L-Cysteine + Orthophosphate
   O-Phospho-L-serine + Hydrogen sulfide -> L-Cysteine + Orthophosphate  (cytoplasmic)

14. 5'-Methylthioadenosine + Orthophosphate => Adenine + S-Methyl-5-thio-D-ribose 1-phosphate
   S-Methyl-5-thio-D-ribose 1-phosphate + Adenine -> Orthophosphate + 5'-Methylthioadenosine  (cytoplasmic)

15. S-Methyl-5-thio-D-ribose 1-phosphate <=> S-Methyl-5-thio-D-ribulose 1-phosphate
   S-Methyl-5-thio-D-ribose 1-phosphate <-> S-Methyl-5-thio-D-ribulose 1-phosphate  (cytoplasmic)

16. S-Methyl-5-thio-D-ribulose 1-phosphate => 2,3-Diketo-5-methylthiopentyl-1-phosphate + H2O
   S-Methyl-5-thio-D-ribulose 1-phosphate -> 2,3-Diketo-5-methylthiopentyl-1-phosphate + H2O  (cytoplasmic)

17. 2,3-Diketo-5-methylthiopentyl-1-phosphate <=> 2-Hydroxy-3-keto-5-methylthiopentenyl-1-phosphate
   2,3-Diketo-5-methylthiopentyl-1-phosphate <-> 2-Hydroxy-3-keto-5-methylthiopentenyl-1-phosphate  (cytoplasmic)

18. 2-Hydroxy-3-keto-5-methylthiopentenyl-1-phosphate + H2O => 1,2-Dihydroxy-5-(methylthio)pent-1-en-3-one + Orthophosphate
   2-Hydroxy-3-keto-5-methylthiopentenyl-1-phosphate + H2O -> 1,2-Dihydroxy-5-(methylthio)pent-1-en-3-one + Orthophosphate  (cytoplasmic)

19. 2 H2O + 1,2-Dihydroxy-5-(methylthio)pent-1-en-3-one => Formate + 4 H+ + 4-Methylthio-2-oxobutanoic acid
   1,2-Dihydroxy-5-(methylthio)pent-1-en-3-one + 2 H2O -> 4-Methylthio-2-oxobutanoic acid + 4 H+ + Formate  (cytoplasmic)

Subsystem: Cysteine and methionine metabolism